iLF82_1304 (pascalaldo/bigg_models_data): Transport, Outer Membrane Porin (part 2 of 2)
Organism: an organism or community that the file does not name
271 reactions and 6 genes.

- Glycerol 3-phosphate [extracellular space] ⇌ Glycerol 3-phosphate [periplasm]. Glycerol-3-phosphate transport via diffusion (extracellular to periplasm), encoded by LF82_1658 or LF82_1561 or LF82_1563 or LF82_1560.
- (R)-Glycerate [extracellular space] ⇌ (R)-Glycerate [periplasm]. D-glycerate transport via diffusion (extracellular to periplasm), encoded by LF82_1658 or LF82_1561 or LF82_1563 or LF82_1560.
- Glycolate [extracellular space] ⇌ Glycolate [periplasm]. glycolate transport via diffusion (extracellular to periplasm), encoded by LF82_1658 or LF82_1561 or LF82_1563 or LF82_1560.
- Glycerol [extracellular space] ⇌ Glycerol [periplasm]. glycerol transport via diffusion (extracellular to periplasm), encoded by LF82_1658 or LF82_1561 or LF82_1563 or LF82_1560.
- Glycine [extracellular space] ⇌ Glycine [periplasm]. Glycine transport via diffusion (extracellular to periplasm), encoded by LF82_1658 or LF82_1561 or LF82_1563 or LF82_1560.
- GMP [extracellular space] ⇌ GMP [periplasm]. GMP transport via diffusion (extracellular to periplasm), encoded by LF82_1563 or LF82_1560 or LF82_1658 or LF82_1561.
- Guanosine [extracellular space] ⇌ Guanosine [periplasm]. guanosine transport via diffusion (extracellular to periplasm), encoded by LF82_1658 or LF82_1561 or LF82_1563 or LF82_1560.
- Oxidized glutathione [extracellular space] ⇌ Oxidized glutathione [periplasm]. glutathione (ox) transport via diffusion (extracellular to periplasm), encoded by LF82_1658 or LF82_1561 or LF82_1563 or LF82_1560.
- Reduced glutathione [extracellular space] ⇌ Reduced glutathione [periplasm]. glutathione transport via diffusion (extracellular to periplasm), encoded by LF82_1658 or LF82_1561 or LF82_1563 or LF82_1560.
- GTP [extracellular space] ⇌ GTP [periplasm]. GTP transport via diffusion (extracellular to periplasm), encoded by LF82_1658 or LF82_1561 or LF82_1563 or LF82_1560.
- Hydrogen peroxide [extracellular space] ⇌ Hydrogen peroxide [periplasm]. hydrogen peroxide transport via diffusion (external), encoded by LF82_1658 or LF82_1561 or LF82_1563 or LF82_1560.
- H2O [extracellular space] ⇌ H2O [periplasm]. H2O transport via diffusion (extracellular to periplasm), encoded by LF82_1559 or LF82_1560 or LF82_1658 or LF82_1562 or LF82_1563 or LF82_1561 (can also be spontaneous).
- Hydrogen sulfide [extracellular space] ⇌ Hydrogen sulfide [periplasm]. h2s transport via diffusion (extracellular to periplasm), encoded by LF82_1658 or LF82_1561 or LF82_1563 or LF82_1560.
- H2 [extracellular space] ⇌ H2 [periplasm]. hydrogen transport via diffusion (extracellular to periplasm), encoded by LF82_1658 or LF82_1561 or LF82_1563 or LF82_1560.
- 3-hydroxycinnamic acid [extracellular space] ⇌ 3-hydroxycinnamic acid [periplasm]. 3-hydroxycinnamic acid transport via diffusion (extracellular to periplasm), encoded by LF82_1658 or LF82_1561 or LF82_1563 or LF82_1560.
- Hg2+ [extracellular space] ⇌ Hg2+ [periplasm]. mercury (Hg+2) transport via diffusion (extracellular to periplasm), encoded by LF82_1658 or LF82_1561 or LF82_1563 or LF82_1560.
- L-Histidine [extracellular space] ⇌ L-Histidine [periplasm]. L-histidine transport via diffusion (extracellular to periplasm), encoded by LF82_1658 or LF82_1561 or LF82_1563 or LF82_1560.
- L-Homoserine [extracellular space] ⇌ L-Homoserine [periplasm]. L-homoserine transport via diffusion (extracellular to periplasm), encoded by LF82_1658 or LF82_1561 or LF82_1563 or LF82_1560.
- 3-(3-hydroxy-phenyl)propionate [extracellular space] ⇌ 3-(3-hydroxy-phenyl)propionate [periplasm]. 3-(3-hydroxyphenyl)propionate transport via diffusion (extracellular to periplasm), encoded by LF82_1561 or LF82_1563 or LF82_1560 or LF82_1658.
- Hexanoate (n-C6:0) [extracellular space] ⇌ Hexanoate (n-C6:0) [periplasm]. Hexanoate transport via diffusion (extracellular to periplasm), encoded by LF82_1560 or LF82_1658 or LF82_1561 or LF82_1563.
- Hypoxanthine [extracellular space] ⇌ Hypoxanthine [periplasm]. Hypoxanthine transport via diffusion (extracellular to periplasm), encoded by LF82_1658 or LF82_1561 or LF82_1563 or LF82_1560.
- H+ [extracellular space] ⇌ H+ [periplasm]. proton transport via diffusion (extracellular to periplasm), encoded by LF82_1561 or LF82_1563 or LF82_1560 or LF82_1658.
- L-Idonate [extracellular space] ⇌ L-Idonate [periplasm]. L-idonate transport via diffusion (extracellular to periplasm), encoded by LF82_1658 or LF82_1561 or LF82_1563 or LF82_1560.
- L-Isoleucine [extracellular space] ⇌ L-Isoleucine [periplasm]. L-isoleucine transport via diffusion (extracellular to periplasm), encoded by LF82_1658 or LF82_1561 or LF82_1563 or LF82_1560.
- IMP [extracellular space] ⇌ IMP [periplasm]. IMP transport via diffusion (extracellular to periplasm), encoded by LF82_1658 or LF82_1561 or LF82_1563 or LF82_1560.
- Indole [extracellular space] ⇌ Indole [periplasm]. Indole transport via diffusion (extracellular to periplasm), encoded by LF82_1658 or LF82_1561 or LF82_1563 or LF82_1560.
- myo-Inositol [extracellular space] ⇌ myo-Inositol [periplasm]. inositol transport via diffusion (extracellular to periplasm), encoded by LF82_1658 or LF82_1561 or LF82_1563 or LF82_1560.
- Isethionic acid [extracellular space] ⇌ Isethionic acid [periplasm]. isethionate transport via diffusion (extracellular to periplasm), encoded by LF82_1658 or LF82_1561 or LF82_1563 or LF82_1560.
- potassium [extracellular space] ⇌ potassium [periplasm]. potassium transport via diffusion (extracellular to periplasm), encoded by LF82_1658 or LF82_1561 or LF82_1563 or LF82_1560.
- L-Lactate [extracellular space] ⇌ L-Lactate [periplasm]. L-lactate transport via diffusion (extracellular to periplasm), encoded by LF82_1561 or LF82_1563 or LF82_1560 or LF82_1658.
- L-alanine-D-glutamate [extracellular space] ⇌ L-alanine-D-glutamate [periplasm]. L-alanyl-D-glutamate transport via diffusion (extracellular to periplasm), encoded by LF82_1560 or LF82_1563 or LF82_1658 or LF82_1561.
- L-alanine-L-glutamate [extracellular space] ⇌ L-alanine-L-glutamate [periplasm]. L-alanyl-L-glutamate transport via diffusion (extracellular to periplasm), encoded by LF82_1560 or LF82_1563 or LF82_1658 or LF82_1561.
- Lactose [extracellular space] ⇌ Lactose [periplasm]. Lactose transport via diffusion (extracellular to periplasm), encoded by LF82_1658 or LF82_1561 or LF82_1563 or LF82_1560.
- L-Leucine [extracellular space] ⇌ L-Leucine [periplasm]. L-leucine transport via diffusion (extracellular to periplasm), encoded by LF82_1658 or LF82_1561 or LF82_1563 or LF82_1560.
- Lipoate [extracellular space] ⇌ Lipoate [periplasm]. lipoate transport via diffusion (extracellular to periplasm), encoded by LF82_1563 or LF82_1560 or LF82_1561 or LF82_1658.
- L-Lysine [extracellular space] ⇌ L-Lysine [periplasm]. L-lysine transport via diffusion (extracellular to periplasm), encoded by LF82_1658 or LF82_1561 or LF82_1563 or LF82_1560.
- L-Lyxose [extracellular space] ⇌ L-Lyxose [periplasm]. L-Lyxose transport via diffusion (extracellular to periplasm), encoded by LF82_1658 or LF82_1561 or LF82_1563 or LF82_1560.
- D-Malate [extracellular space] ⇌ D-Malate [periplasm]. D-Malate transport via diffusion (extracellular to periplasm), encoded by LF82_1560 or LF82_1563 or LF82_1658 or LF82_1561.
- L-Malate [extracellular space] ⇌ L-Malate [periplasm]. Malate transport via diffusion (extracellular to periplasm), encoded by LF82_1658 or LF82_1561 or LF82_1563 or LF82_1560.
- D-Mannose 6-phosphate [extracellular space] ⇌ D-Mannose 6-phosphate [periplasm]. Mannose 6-phosphate transport via diffusion (extracellular to periplasm), encoded by LF82_1658 or LF82_1561 or LF82_1563 or LF82_1560.
- 2(alpha-D-Mannosyl)-D-glycerate [extracellular space] ⇌ 2(alpha-D-Mannosyl)-D-glycerate [periplasm]. 2-O-alpha-mannosyl-D-glycerate transport via diffusion (extracellular to periplasm), encoded by LF82_1658 or LF82_1561 or LF82_1563 or LF82_1560.
- D-Mannose [extracellular space] ⇌ D-Mannose [periplasm]. D-mannose transport via diffusion (extracellular to periplasm), encoded by LF82_1658 or LF82_1561 or LF82_1563 or LF82_1560.
- Melibiose [extracellular space] ⇌ Melibiose [periplasm]. melibiose transport via diffusion (extracellular to periplasm), encoded by LF82_1658 or LF82_1561 or LF82_1563 or LF82_1560.
- Methanol [extracellular space] ⇌ Methanol [periplasm]. Methanol transport via diffusion (extracellular to periplasm), encoded by LF82_1563 or LF82_1561 or LF82_1560 or LF82_1658.
- D-Methionine [extracellular space] ⇌ D-Methionine [periplasm]. D-methionine transport via diffusion (extracellular to periplasm), encoded by LF82_1658 or LF82_1561 or LF82_1563 or LF82_1560.
- L-Methionine Sulfoxide [extracellular space] ⇌ L-Methionine Sulfoxide [periplasm]. L-methionine S-oxide diffusion (extracellular), encoded by LF82_1658 or LF82_1561 or LF82_1563 or LF82_1560.
- L-methionine-R-sulfoxide [extracellular space] ⇌ L-methionine-R-sulfoxide [periplasm]. L-methionine R-oxide diffusion (extracellular), encoded by LF82_1658 or LF82_1561 or LF82_1563 or LF82_1560.
- L-Methionine [extracellular space] ⇌ L-Methionine [periplasm]. L-methionine transport via diffusion (extracellular to periplasm), encoded by LF82_1658 or LF82_1561 or LF82_1563 or LF82_1560.
- magnesium [extracellular space] ⇌ magnesium [periplasm]. magnesium (Mg+2) transport via diffusion (extracellular to periplasm), encoded by LF82_1658 or LF82_1561 or LF82_1563 or LF82_1560.
- minocycline [extracellular space] ⇌ minocycline [periplasm]. Minocycline transport via diffusion (extracellular to periplasm), encoded by LF82_1563 or LF82_1560 or LF82_1561 or LF82_1658.
- S-Methyl-L-methionine [extracellular space] ⇌ S-Methyl-L-methionine [periplasm]. S-methyl-L-methionine transport via diffusion (extracellular to periplasm), encoded by LF82_1658 or LF82_1561 or LF82_1563 or LF82_1560.
- D-Mannitol [extracellular space] ⇌ D-Mannitol [periplasm]. mannitol transport via diffusion (extracellular to periplasm), encoded by LF82_1658 or LF82_1561 or LF82_1563 or LF82_1560.
- Mn2+ [extracellular space] ⇌ Mn2+ [periplasm]. Manganese (Mn+2) transport via diffusion (extracellular to periplasm), encoded by LF82_1658 or LF82_1561 or LF82_1563 or LF82_1560.
- Molybdate [extracellular space] ⇌ Molybdate [periplasm]. molybdate transport via diffusion (extracellular to periplasm), encoded by LF82_1658 or LF82_1561 or LF82_1563 or LF82_1560.
- methanesulfonate [extracellular space] ⇌ methanesulfonate [periplasm]. methanesulfonate transport via diffusion (extracellular to periplasm), encoded by LF82_1658 or LF82_1561 or LF82_1563 or LF82_1560.
- Nitrous oxide [extracellular space] ⇌ Nitrous oxide [periplasm]. nitrious oxide transport via diffusion (extracellular to periplasm), encoded by LF82_1658 or LF82_1561 or LF82_1563 or LF82_1560.
- Nicotinate [extracellular space] ⇌ Nicotinate [periplasm]. Nicotinic acid transport via diffusion (extracellular to periplasm), encoded by LF82_1658 or LF82_1561 or LF82_1563 or LF82_1560.
- Sodium [extracellular space] ⇌ Sodium [periplasm]. sodium transport via diffusion (extracellular to periplasm), encoded by LF82_1658 or LF82_1561 or LF82_1563 or LF82_1560.
- Ammonium [extracellular space] ⇌ Ammonium [periplasm]. ammonia transport via diffusion (extracellular to periplasm), encoded by LF82_1658 or LF82_1561 or LF82_1563 or LF82_1560.
- nickel [extracellular space] ⇌ nickel [periplasm]. nickel transport via diffusion (extracellular to periplasm), encoded by LF82_1658 or LF82_1561 or LF82_1563 or LF82_1560.
- NMN [extracellular space] ⇌ NMN [periplasm]. NMN transport via diffusion (extracellular to periplasm), encoded by LF82_1658 or LF82_1561 or LF82_1563 or LF82_1560.
- Nitrite [extracellular space] ⇌ Nitrite [periplasm]. nitrite transport via diffusion (extracellular to periplasm), encoded by LF82_1658 or LF82_1561 or LF82_1563 or LF82_1560.
- Nitrate [extracellular space] ⇌ Nitrate [periplasm]. nitrate transport via diffusion (extracellular to periplasm), encoded by LF82_1563 or LF82_1658 or LF82_1561 or LF82_1560.
- Nitric oxide [extracellular space] ⇌ Nitric oxide [periplasm]. nitric oxide transport via diffusion (extracellular to periplasm), encoded by LF82_1658 or LF82_1561 or LF82_1563 or LF82_1560.
- Superoxide anion [extracellular space] ⇌ Superoxide anion [periplasm]. superoxide anion transport via diffusion (extracellular to periplasm), encoded by LF82_1563 or LF82_1560 or LF82_1658 or LF82_1561.
- O2 [extracellular space] ⇌ O2 [periplasm]. oxygen transport via diffusion (extracellular to periplasm), encoded by LF82_1658 or LF82_1561 or LF82_1563 or LF82_1560.
- octanoate (n-C8:0) [extracellular space] ⇌ octanoate (n-C8:0) [periplasm]. Octanoate transport via diffusion (extracellular to periplasm), encoded by LF82_1658 or LF82_1561 or LF82_1563 or LF82_1560.
- Ornithine [extracellular space] ⇌ Ornithine [periplasm]. ornithine transport via diffusion (extracellular to periplasm), encoded by LF82_1658 or LF82_1561 or LF82_1563 or LF82_1560.
- Orotate [extracellular space] ⇌ Orotate [periplasm]. Orotate transport via diffusion (extracellular to periplasm), encoded by LF82_1560 or LF82_1563 or LF82_1561 or LF82_1658.
- Phenylacetaldehyde [extracellular space] ⇌ Phenylacetaldehyde [periplasm]. phenethylacetaldehyde transport via diffusion (extracellular to periplasm), encoded by LF82_1658 or LF82_1561 or LF82_1563 or LF82_1560.
- Phenethylamine [extracellular space] ⇌ Phenethylamine [periplasm]. phenethylamine transport via diffusion (extracellular to periplasm), encoded by LF82_1658 or LF82_1561 or LF82_1563 or LF82_1560.
- L-Phenylalanine [extracellular space] ⇌ L-Phenylalanine [periplasm]. L-phenylalanine transport via diffusion (extracellular to periplasm), encoded by LF82_1658 or LF82_1561 or LF82_1563 or LF82_1560.
- Phosphate [extracellular space] ⇌ Phosphate [periplasm]. phosphate transport via diffusion (extracellular to periplasm), encoded by LF82_1658 or LF82_1561 or LF82_1563 or LF82_1560.
- (R)-Pantothenate [extracellular space] ⇌ (R)-Pantothenate [periplasm]. Pantothenate transport via diffusion (extracellular to periplasm), encoded by LF82_1658 or LF82_1561 or LF82_1563 or LF82_1560.
- Propanal [extracellular space] ⇌ Propanal [periplasm]. propanal transport via diffusion (extracellular to periplasm), encoded by LF82_1658 or LF82_1561 or LF82_1563 or LF82_1560.
- Propionate (n-C3:0) [extracellular space] ⇌ Propionate (n-C3:0) [periplasm]. propionate transport via diffusion, encoded by LF82_1563 or LF82_1561 or LF82_1560 or LF82_1658.
- Phenylpropanoate [extracellular space] ⇌ Phenylpropanoate [periplasm]. 3-phenylpropionate transport via diffusion (extracellular to periplasm), encoded by LF82_1658 or LF82_1561 or LF82_1563 or LF82_1560.
- Phosphonate [extracellular space] ⇌ Phosphonate [periplasm]. Phosphonate transport via diffusion (extracellular to periplasm), encoded by LF82_1658 or LF82_1561 or LF82_1563 or LF82_1560.
- L-Prolinylglycine [extracellular space] ⇌ L-Prolinylglycine [periplasm]. L-Prolinylglycine transport via diffusion (extracellular to periplasm), encoded by LF82_1658 or LF82_1561 or LF82_1563 or LF82_1560.
- L-Proline [extracellular space] ⇌ L-Proline [periplasm]. L-proline transport via diffusion (extracellular to periplasm), encoded by LF82_1563 or LF82_1560 or LF82_1658 or LF82_1561.
- psicoselysine [extracellular space] ⇌ psicoselysine [periplasm]. psicoselysine transporter via diffusion (extracellular), encoded by LF82_1560 or LF82_1563 or LF82_1658 or LF82_1561.
- O-Phospho-L-serine [extracellular space] ⇌ O-Phospho-L-serine [periplasm]. phospho-L-serine transport via diffusion (extracellular to periplasm), encoded by LF82_1658 or LF82_1561 or LF82_1563 or LF82_1560.
- Putrescine [extracellular space] ⇌ Putrescine [periplasm]. putrescine transport via diffusion (extracellular to periplasm), encoded by LF82_1658 or LF82_1561 or LF82_1563 or LF82_1560.
- Pyridoxamine [extracellular space] ⇌ Pyridoxamine [periplasm]. pyridoxamine transport via diffusion (extracellular), encoded by LF82_1560 or LF82_1561 or LF82_1563 or LF82_1658.
- Pyridoxine [extracellular space] ⇌ Pyridoxine [periplasm]. pyridoxine transport via diffusion (extracellular), encoded by LF82_1560 or LF82_1561 or LF82_1563 or LF82_1658.
- Pyridoxal [extracellular space] ⇌ Pyridoxal [periplasm]. pyridoxal transport via diffusion (extracellular), encoded by LF82_1560 or LF82_1561 or LF82_1563 or LF82_1658.
- Pyruvate [extracellular space] ⇌ Pyruvate [periplasm]. pyruvate transport via diffusion (extracellular to periplasm), encoded by LF82_1658 or LF82_1561 or LF82_1563 or LF82_1560.
- Quinate [extracellular space] ⇌ Quinate [periplasm]. Quinate transport via diffusion (extracellular to periplasm), encoded by LF82_1560 or LF82_1563 or LF82_1658 or LF82_1561.
- alpha-D-Ribose 5-phosphate [extracellular space] ⇌ alpha-D-Ribose 5-phosphate [periplasm]. Ribose 5-phosphate transport via diffusion (extracellular to periplasm), encoded by LF82_1658 or LF82_1561 or LF82_1563 or LF82_1560.
- D-Ribose [extracellular space] ⇌ D-Ribose [periplasm]. ribose transport via diffusion (extracellular to periplasm), encoded by LF82_1658 or LF82_1561 or LF82_1563 or LF82_1560.
- L-Rhamnose [extracellular space] ⇌ L-Rhamnose [periplasm]. L-rhamnose transport via diffusion (extracellular to periplasm), encoded by LF82_1560 or LF82_1658 or LF82_1561 or LF82_1563.
- D-Sorbitol [extracellular space] ⇌ D-Sorbitol [periplasm]. D-sorbitol transport via diffusion (extracellular to periplasm), encoded by LF82_1658 or LF82_1561 or LF82_1563 or LF82_1560.
- Selenate [extracellular space] ⇌ Selenate [periplasm]. selenate transport via diffusion (extracellular to periplasm), encoded by LF82_1563 or LF82_1561 or LF82_1560 or LF82_1658.
- L-Serine [extracellular space] ⇌ L-Serine [periplasm]. L-serine transport via diffusion (extracellular to periplasm), encoded by LF82_1658 or LF82_1561 or LF82_1563 or LF82_1560.
- Shikimate [extracellular space] ⇌ Shikimate [periplasm]. shikimate transport via diffusion (extracellular to periplasm), encoded by LF82_1658 or LF82_1561 or LF82_1563 or LF82_1560.
- selenite [extracellular space] ⇌ selenite [periplasm]. selenite transport via diffusion (extracellular to periplasm), encoded by LF82_1563 or LF82_1561 or LF82_1560 or LF82_1658.
- sulfur dioxide [extracellular space] ⇌ sulfur dioxide [periplasm]. SO2 transport via diffusion (extracellular to periplasm), encoded by LF82_1658 or LF82_1561 or LF82_1563 or LF82_1560.
- Sulfite [extracellular space] ⇌ Sulfite [periplasm]. sulfite transport via diffusion (extracellular to periplasm), encoded by LF82_1658 or LF82_1561 or LF82_1563 or LF82_1560.
- Sulfate [extracellular space] ⇌ Sulfate [periplasm]. sulfate transport via diffusion (extracellular to periplasm), encoded by LF82_1658 or LF82_1561 or LF82_1563 or LF82_1560.
- Spermidine [extracellular space] ⇌ Spermidine [periplasm]. spermidine transport via diffusion (extracellular to periplasm), encoded by LF82_1658 or LF82_1561 or LF82_1563 or LF82_1560.
- Succinate [extracellular space] ⇌ Succinate [periplasm]. succinate transport via diffusion (extracellular to periplasm), encoded by LF82_1658 or LF82_1561 or LF82_1563 or LF82_1560.
- Sucrose [extracellular space] ⇌ Sucrose [periplasm]. sucrose transport transport via diffusion (extracellular to periplasm), encoded by LF82_1658 or LF82_1561 or LF82_1563 or LF82_1560.
- sulfoacetate [extracellular space] ⇌ sulfoacetate [periplasm]. sulfoaceate transport via diffusion (extracellular to periplasm), encoded by LF82_1563 or LF82_1560 or LF82_1658 or LF82_1561.
- D-tartrate [extracellular space] ⇌ D-tartrate [periplasm]. D-tartrate transport via diffusion (extracellular to periplasm), encoded by LF82_1563 or LF82_1560 or LF82_1658 or LF82_1561.
- L-tartrate [extracellular space] ⇌ L-tartrate [periplasm]. Tartrate transport via diffusion (extracellular to periplasm), encoded by LF82_1658 or LF82_1561 or LF82_1563 or LF82_1560.
- Taurine [extracellular space] ⇌ Taurine [periplasm]. taurine transport via diffusion (extracellular to periplasm), encoded by LF82_1658 or LF82_1561 or LF82_1563 or LF82_1560.
- Thiocyanate [extracellular space] ⇌ Thiocyanate [periplasm]. Thiocyanate transport via diffusion (extracellular to periplasm), encoded by LF82_1658 or LF82_1561 or LF82_1563 or LF82_1560.
- Thymidine [extracellular space] ⇌ Thymidine [periplasm]. thymidine transport via diffusion (extracellular to periplasm), encoded by LF82_1658 or LF82_1561 or LF82_1563 or LF82_1560.
- Thiamin [extracellular space] ⇌ Thiamin [periplasm]. Thiamine transport via diffusion (extracellular to periplasm), encoded by LF82_1658 or LF82_1561 or LF82_1563 or LF82_1560.
- L-Threonine O-3-phosphate [extracellular space] ⇌ L-Threonine O-3-phosphate [periplasm]. phospho-L-threonine transport via diffusion (extracellular to periplasm), encoded by LF82_1658 or LF82_1561 or LF82_1563 or LF82_1560.
- L-Threonine [extracellular space] ⇌ L-Threonine [periplasm]. L-threonine transport via diffusion (extracellular to periplasm), encoded by LF82_1658 or LF82_1561 or LF82_1563 or LF82_1560.
- Thymine [extracellular space] ⇌ Thymine [periplasm]. thymine transport via diffusion (extracellular to periplasm), encoded by LF82_1561 or LF82_1563 or LF82_1560 or LF82_1658.
- Trimethylamine N-oxide [extracellular space] ⇌ Trimethylamine N-oxide [periplasm]. Trimethylamine N-oxide transport via diffusion (extracellular to periplasm), encoded by LF82_1658 or LF82_1561 or LF82_1563 or LF82_1560.
- trimethylamine [extracellular space] ⇌ trimethylamine [periplasm]. Trimethylamine transport via diffusion (extracellular to periplasm), encoded by LF82_1658 or LF82_1561 or LF82_1563 or LF82_1560.
- Trehalose [extracellular space] ⇌ Trehalose [periplasm]. trehalose transport via diffusion (extracellular to periplasm), encoded by LF82_1658 or LF82_1561 or LF82_1563 or LF82_1560.
- L-Tryptophan [extracellular space] ⇌ L-Tryptophan [periplasm]. L-tryptophan transport via diffusion (extracellular to periplasm), encoded by LF82_1658 or LF82_1561 or LF82_1563 or LF82_1560.
- Thiosulfate [extracellular space] ⇌ Thiosulfate [periplasm]. thiosulfate transport via diffusion (extracellular to periplasm), encoded by LF82_1658 or LF82_1561 or LF82_1563 or LF82_1560.
- tetracycline [extracellular space] ⇌ tetracycline [periplasm]. Tetracycline transport via diffusion (extracellular to periplasm), encoded by LF82_1563 or LF82_1560 or LF82_1561 or LF82_1658.
- tungstate [extracellular space] ⇌ tungstate [periplasm]. tungstate transport via diffusion (extracellular to periplasm), encoded by LF82_1560 or LF82_1563 or LF82_1658 or LF82_1561.
- Tyramine [extracellular space] ⇌ Tyramine [periplasm]. tyramine transport via diffusion (extracellular to periplasm), encoded by LF82_1658 or LF82_1561 or LF82_1563 or LF82_1560.
- Phosphotyrosine [extracellular space] ⇌ Phosphotyrosine [periplasm]. phopho-L-tyrosine transport via diffusion (extracellular to periplasm), encoded by LF82_1560 or LF82_1658 or LF82_1561 or LF82_1563.
- L-Tyrosine [extracellular space] ⇌ L-Tyrosine [periplasm]. L-tyrosine transport via diffusion (extracellular to periplasm), encoded by LF82_1658 or LF82_1561 or LF82_1563 or LF82_1560.
- UDP-N-acetyl-D-glucosamine [extracellular space] ⇌ UDP-N-acetyl-D-glucosamine [periplasm]. UDP-N-acetyl-D-glucosamine transport via diffusion (extracellular to periplasm), encoded by LF82_1658 or LF82_1561 or LF82_1563 or LF82_1560.
- UDP-N-acetyl-D-galactosamine [extracellular space] ⇌ UDP-N-acetyl-D-galactosamine [periplasm]. UDP-N-acetyl-D-galactosamine transport via diffusion (extracellular to periplasm), encoded by LF82_1658 or LF82_1561 or LF82_1563 or LF82_1560.
- UDPgalactose [extracellular space] ⇌ UDPgalactose [periplasm]. UDPgalactose transport via diffusion (extracellular to periplasm), encoded by LF82_1658 or LF82_1561 or LF82_1563 or LF82_1560.
- UDP-D-glucuronate [extracellular space] ⇌ UDP-D-glucuronate [periplasm]. UDP-D-glucuronate transport via diffusion (extracellular to periplasm), encoded by LF82_1658 or LF82_1561 or LF82_1563 or LF82_1560.
- UDPglucose [extracellular space] ⇌ UDPglucose [periplasm]. UDPglucose transport via diffusion (extracellular to periplasm), encoded by LF82_1658 or LF82_1561 or LF82_1563 or LF82_1560.
- UMP [extracellular space] ⇌ UMP [periplasm]. UMP transport via diffusion (extracellular to periplasm), encoded by LF82_1561 or LF82_1563 or LF82_1560 or LF82_1658.
- Uracil [extracellular space] ⇌ Uracil [periplasm]. uracil transport via diffusion (extracellular to periplasm), encoded by LF82_1658 or LF82_1561 or LF82_1563 or LF82_1560.
- Urea [extracellular space] ⇌ Urea [periplasm]. Urea transport via diffusion (extracellular to periplasm), encoded by LF82_1658 or LF82_1561 or LF82_1563 or LF82_1560.
- L-Valine [extracellular space] ⇌ L-Valine [periplasm]. L-valine transport via diffusion (extracellular to periplasm), encoded by LF82_1658 or LF82_1561 or LF82_1563 or LF82_1560.
- Xanthine [extracellular space] ⇌ Xanthine [periplasm]. xanthine transport via diffusion (extracellular to periplasm), encoded by LF82_1658 or LF82_1561 or LF82_1563 or LF82_1560.
- Xanthosine 5'-phosphate [extracellular space] ⇌ Xanthosine 5'-phosphate [periplasm]. XMP transport via diffusion (extracellular to periplasm), encoded by LF82_1658 or LF82_1561 or LF82_1563 or LF82_1560.
- Xanthosine [extracellular space] ⇌ Xanthosine [periplasm]. xanthosine transport via diffusion (extracellular to periplasm), encoded by LF82_1658 or LF82_1561 or LF82_1563 or LF82_1560.
- L-Xylulose [extracellular space] ⇌ L-Xylulose [periplasm]. L-xylulose transport via diffusion (extracellular to periplasm), encoded by LF82_1658 or LF82_1561 or LF82_1563 or LF82_1560.
- D-Xylose [extracellular space] ⇌ D-Xylose [periplasm]. D-xylose transport via diffusion (extracellular to periplasm), encoded by LF82_1658 or LF82_1561 or LF82_1563 or LF82_1560.
- Zinc [extracellular space] ⇌ Zinc [periplasm]. zinc (Zn+2) transport via diffusion (extracellular to periplasm), encoded by LF82_1658 or LF82_1561 or LF82_1563 or LF82_1560.
- D-Arabinose [extracellular space] ⇌ D-Arabinose [periplasm]. D-arabinose transport via diffusion (extracellular to periplasm), encoded by LF82_1658 or LF82_1561 or LF82_1563 or LF82_1560.